One subsystem of AGORA2 Pseudomonas aeruginosa MPAO1 P1, a genome-scale metabolic model of Pseudomonas aeruginosa MPAO1 P1, version 2.01: 354 reactions (part 2 of 2).
Reactions are grouped by the subsystem they have in other AGORA2 strains.

176. Glycylphenylalanine diffusion extracellular to periplasm
   Glycylphenylalanine [extracellular] <-> Glycylphenylalanine [periplasm]

177. Glycyl-L-phenylalanine transport via ABC system, periplasmatic
   ATP [cytoplasm] + Glycylphenylalanine [periplasm] + H2O [cytoplasm] -> ADP [cytoplasm] + Glycylphenylalanine [cytoplasm] + H+ [cytoplasm] + phosphate [cytoplasm]

178. Glycylproline diffusion extracellular to periplasm
   Glycylproline [extracellular] <-> Glycylproline [periplasm]

179. Glycyl-L-proline transport via ABC system, periplasmatic
   ATP [cytoplasm] + Glycylproline [periplasm] + H2O [cytoplasm] -> ADP [cytoplasm] + Glycylproline [cytoplasm] + H+ [cytoplasm] + phosphate [cytoplasm]

180. Glycyl-L-tyrosine diffusion extracellular to periplasm
   Glycyl-L-tyrosine [extracellular] <-> Glycyl-L-tyrosine [periplasm]

181. Glycyl-L-tyrosine transport via ABC system, periplasmatic
   ATP [cytoplasm] + Glycyl-L-tyrosine [periplasm] + H2O [cytoplasm] -> ADP [cytoplasm] + Glycyl-L-tyrosine [cytoplasm] + H+ [cytoplasm] + phosphate [cytoplasm]

182. Glycine diffusion extracellular to periplasm
   Glycine [extracellular] <-> Glycine [periplasm]

183. Water diffusion extracellular to periplasm
   H2O [extracellular] <-> H2O [periplasm]

184. H2O Transport via Diffusion, periplasmatic
   H2O [periplasm] <-> H2O [cytoplasm]

185. Malonate diffusion extracellular to periplasm
   Malonate [extracellular] <-> Malonate [periplasm]

186. Transport of malonate [extraorganism-cytosol](secondary symport), periplasmatic
   Malonate [periplasm] + Sodium [periplasm] <-> Malonate [cytoplasm] + Sodium [cytoplasm]

187. Hexadecanoate (n-C16:0) diffusion extracellular to periplasm
   Hexadecanoate (n-C16:0) [extracellular] <-> Hexadecanoate (n-C16:0) [periplasm]

188. Hexadecanoate transport via proton symport, periplasmatic
   H+ [periplasm] + Hexadecanoate (n-C16:0) [periplasm] -> H+ [cytoplasm] + Hexadecanoate (n-C16:0) [cytoplasm]

189. hexanesulfonate diffusion extracellular to periplasm
   hexanesulfonate [extracellular] <-> hexanesulfonate [periplasm]

190. hexanesulfonate transport via ABC system, periplasmatic
   ATP [cytoplasm] + H2O [cytoplasm] + hexanesulfonate [periplasm] -> ADP [cytoplasm] + H+ [cytoplasm] + hexanesulfonate [cytoplasm] + phosphate [cytoplasm]

191. Mercury (Hg+2) ABC transporter, periplasmatic
   ATP [cytoplasm] + H2O [cytoplasm] + Hg2+ [cytoplasm] -> ADP [cytoplasm] + H+ [cytoplasm] + Hg2+ [periplasm] + phosphate [cytoplasm]

192. Hg2+ diffusion extracellular to periplasm
   Hg2+ [extracellular] <-> Hg2+ [periplasm]

193. L-histidine diffusion extracellular to periplasm
   L-histidine [extracellular] <-> L-histidine [periplasm]

194. Transport of L-Histidine by Y+ Transporter, periplasmatic
   L-histidine [cytoplasm] <-> L-histidine [periplasm]

195. L-histidine transport via ABC system, periplasmatic, EC 3.6.3.21
   ATP [cytoplasm] + H2O [cytoplasm] + L-histidine [periplasm] -> ADP [cytoplasm] + H+ [cytoplasm] + L-histidine [cytoplasm] + phosphate [cytoplasm]

196. L histidine transport in via proton symport, periplasmatic
   H+ [periplasm] + L-histidine [periplasm] -> H+ [cytoplasm] + L-histidine [cytoplasm]

197. Hypoxanthine diffusion extracellular to periplasm
   Hypoxanthine [extracellular] <-> Hypoxanthine [periplasm]

198. Hypoxanthine Transport, periplasmatic
   Hypoxanthine [periplasm] <-> Hypoxanthine [cytoplasm]

199. proton diffusion extracellular to periplasm
   H+ [extracellular] <-> H+ [periplasm]

200. L-isoleucine diffusion extracellular to periplasm
   L-isoleucine [extracellular] <-> L-isoleucine [periplasm]

201. L-isoleucine transport via ABC system, periplasmatic
   ATP [cytoplasm] + H2O [cytoplasm] + L-isoleucine [periplasm] -> ADP [cytoplasm] + H+ [cytoplasm] + L-isoleucine [cytoplasm] + phosphate [cytoplasm]

202. L-isoleucine reversible transport via proton symport, periplasmatic
   H+ [periplasm] + L-isoleucine [periplasm] <-> H+ [cytoplasm] + L-isoleucine [cytoplasm]

203. Isethionic acid diffusion extracellular to periplasm
   Isethionic acid [extracellular] <-> Isethionic acid [periplasm]

204. isethionate transport via ABC system, periplasmatic
   ATP [cytoplasm] + H2O [cytoplasm] + Isethionic acid [periplasm] -> ADP [cytoplasm] + H+ [cytoplasm] + Isethionic acid [cytoplasm] + phosphate [cytoplasm]

205. Isobutyrate, 2-Methylpropanoate diffusion extracellular to periplasm
   Isobutyrate, 2-Methylpropanoate [extracellular] <-> Isobutyrate, 2-Methylpropanoate [periplasm]

206. Isobutyrate transport via proton symport, periplasmatic
   H+ [periplasm] + Isobutyrate, 2-Methylpropanoate [periplasm] <-> H+ [cytoplasm] + Isobutyrate, 2-Methylpropanoate [cytoplasm]

207. Isovalerate, 3-Methylbutanoate diffusion extracellular to periplasm
   Isovalerate, 3-Methylbutanoate [extracellular] <-> Isovalerate, 3-Methylbutanoate [periplasm]

208. Isovalerate transport via proton symport, periplasmatic
   H+ [periplasm] + Isovalerate, 3-Methylbutanoate [periplasm] <-> H+ [cytoplasm] + Isovalerate, 3-Methylbutanoate [cytoplasm]

209. D-lactate diffusion extracellular to periplasm
   D-lactate [extracellular] <-> D-lactate [periplasm]

210. D-Lactate Transport via Proton Symport, periplasmatic
   H+ [periplasm] + D-lactate [periplasm] <-> H+ [cytoplasm] + D-lactate [cytoplasm]

211. L-lactate diffusion extracellular to periplasm
   L-lactate [extracellular] <-> L-lactate [periplasm]

212. L-Lactate Reversible Transport via Proton Symport, periplasmatic
   H+ [periplasm] + L-lactate [periplasm] <-> H+ [cytoplasm] + L-lactate [cytoplasm]

213. L-cysteate(1-) diffusion extracellular to periplasm
   L-cysteate(1-) [extracellular] <-> L-cysteate(1-) [periplasm]

214. L-cysteate transport via ABC system, periplasmatic
   L-cysteate(1-) [periplasm] + ATP [cytoplasm] + H2O [cytoplasm] -> L-cysteate(1-) [cytoplasm] + ADP [cytoplasm] + H+ [cytoplasm] + phosphate [cytoplasm]

215. L-leucine diffusion extracellular to periplasm
   L-leucine [extracellular] <-> L-leucine [periplasm]

216. L-leucine transport via ABC system, periplasmatic
   ATP [cytoplasm] + H2O [cytoplasm] + L-leucine [periplasm] -> ADP [cytoplasm] + H+ [cytoplasm] + L-leucine [cytoplasm] + phosphate [cytoplasm]

217. L-leucine reversible transport via proton symport, periplasmatic
   H+ [periplasm] + L-leucine [periplasm] <-> H+ [cytoplasm] + L-leucine [cytoplasm]

218. Glycodeoxycholic Acid diffusion extracellular to periplasm
   Glycodeoxycholic Acid [extracellular] <-> Glycodeoxycholic Acid [periplasm]

219. Maltose diffusion extracellular to periplasm
   Maltose [extracellular] <-> Maltose [periplasm]

220. maltose transport via PEP:Pyr PTS, periplasmatic
   Maltose [periplasm] + Phosphoenolpyruvate [cytoplasm] -> Maltose 6-phosphate [cytoplasm] + Pyruvate [cytoplasm]

221. (S)-malate(2-) diffusion extracellular to periplasm
   L-malate [extracellular] <-> L-malate [periplasm]

222. Malate transport via proton symport (2 H), periplasmatic
   2 H+ [periplasm] + L-malate [periplasm] -> 2 H+ [cytoplasm] + L-malate [cytoplasm]

223. L-malate reversible transport via proton symport, periplasmatic
   H+ [periplasm] + L-malate [periplasm] <-> H+ [cytoplasm] + L-malate [cytoplasm]

224. D-Mannose diffusion extracellular to periplasm
   D-Mannose [extracellular] <-> D-Mannose [periplasm]

225. D-mannose transport via PEP:Pyr PTS, periplasmatic
   D-Mannose [periplasm] + Phosphoenolpyruvate [cytoplasm] -> D-Mannose 6-phosphate [cytoplasm] + Pyruvate [cytoplasm]

226. methanol diffusion extracellular to periplasm
   methanol [extracellular] <-> methanol [periplasm]

227. Methanol Diffusion, periplasmatic
   methanol [periplasm] <-> methanol [cytoplasm]

228. L-methionyl-L-alanine diffusion extracellular to periplasm
   L-methionyl-L-alanine [extracellular] <-> L-methionyl-L-alanine [periplasm]

229. L-methionyl-L-alanine transport via ABC system, periplasmatic
   ATP [cytoplasm] + H2O [cytoplasm] + L-methionyl-L-alanine [periplasm] -> ADP [cytoplasm] + H+ [cytoplasm] + L-methionyl-L-alanine [cytoplasm] + phosphate [cytoplasm]

230. L-methionine-R-sulfoxide diffusion extracellular to periplasm
   L-methionine-R-sulfoxide [extracellular] <-> L-methionine-R-sulfoxide [periplasm]

231. L-methionine R-oxide transport via ABC system, periplasmatic
   ATP [cytoplasm] + H2O [cytoplasm] + L-methionine-R-sulfoxide [periplasm] -> ADP [cytoplasm] + H+ [cytoplasm] + L-methionine-R-sulfoxide [cytoplasm] + phosphate [cytoplasm]

232. L-Methionine Sulfoxide diffusion extracellular to periplasm
   L-Methionine Sulfoxide [extracellular] <-> L-Methionine Sulfoxide [periplasm]

233. L-methionine S-oxide transport via ABC system, periplasmatic
   ATP [cytoplasm] + H2O [cytoplasm] + L-Methionine Sulfoxide [periplasm] -> ADP [cytoplasm] + H+ [cytoplasm] + L-Methionine Sulfoxide [cytoplasm] + phosphate [cytoplasm]

234. D-Methionine diffusion extracellular to periplasm
   D-Methionine [extracellular] <-> D-Methionine [periplasm]

235. D-methionine transport via ABC system, periplasmatic
   ATP [cytoplasm] + H2O [cytoplasm] + D-Methionine [periplasm] -> ADP [cytoplasm] + H+ [cytoplasm] + D-Methionine [cytoplasm] + phosphate [cytoplasm]

236. L-methionine diffusion extracellular to periplasm
   L-methionine [extracellular] <-> L-methionine [periplasm]

237. L-methionine transport via ABC system, periplasmatic
   ATP [cytoplasm] + H2O [cytoplasm] + L-methionine [periplasm] -> ADP [cytoplasm] + H+ [cytoplasm] + L-methionine [cytoplasm] + phosphate [cytoplasm]

238. magnesium diffusion extracellular to periplasm
   magnesium [extracellular] <-> magnesium [periplasm]

239. magnesium transport via ABC system, periplasmatic
   ATP [cytoplasm] + H2O [cytoplasm] + magnesium [periplasm] -> ADP [cytoplasm] + H+ [cytoplasm] + magnesium [cytoplasm] + phosphate [cytoplasm]

240. magnesium transport in/out via permease (no H+), periplasmatic
   magnesium [cytoplasm] <-> magnesium [periplasm]

241. Menaquinone Secretion/ Uptake (Menaquinone 8), periplasmatic
   Menaquinone 8 [cytoplasm] <-> Menaquinone 8 [periplasm]

242. Menaquinone 8 diffusion extracellular to periplasm
   Menaquinone 8 [extracellular] <-> Menaquinone 8 [periplasm]

243. Mn2+ diffusion extracellular to periplasm
   Mn2+ [extracellular] <-> Mn2+ [periplasm]

244. manganese transport in via proton symport, periplasmatic
   H+ [periplasm] + Mn2+ [periplasm] -> H+ [cytoplasm] + Mn2+ [cytoplasm]

245. D-Mannitol diffusion extracellular to periplasm
   D-Mannitol [extracellular] <-> D-Mannitol [periplasm]

246. mannitol transport via PEP:Pyr PTS, periplasmatic
   D-Mannitol [periplasm] + Phosphoenolpyruvate [cytoplasm] -> D-Mannitol 1-phosphate [cytoplasm] + Pyruvate [cytoplasm]

247. 3-(n-Morpholino)Propanesulfonic Acid diffusion extracellular to periplasm
   3-(n-Morpholino)Propanesulfonic Acid [extracellular] <-> 3-(n-Morpholino)Propanesulfonic Acid [periplasm]

248. MOPS transport via ABC system, periplasmatic
   ATP [cytoplasm] + H2O [cytoplasm] + 3-(n-Morpholino)Propanesulfonic Acid [periplasm] -> ADP [cytoplasm] + H+ [cytoplasm] + 3-(n-Morpholino)Propanesulfonic Acid [cytoplasm] + phosphate [cytoplasm]

249. methanesulfonate diffusion extracellular to periplasm
   methanesulfonate [extracellular] <-> methanesulfonate [periplasm]

250. methanesulfonate transport via ABC system (periplasm), periplasmatic
   ATP [cytoplasm] + H2O [cytoplasm] + methanesulfonate [periplasm] -> ADP [cytoplasm] + H+ [cytoplasm] + methanesulfonate [cytoplasm] + phosphate [cytoplasm]

251. Nitrous oxide diffusion extracellular to periplasm
   Nitrous oxide [extracellular] <-> Nitrous oxide [periplasm]

252. Nitrogen diffusion extracellular to periplasm
   Nitrogen [extracellular] <-> Nitrogen [periplasm]

253. Sodium diffusion extracellular to periplasm
   Sodium [extracellular] <-> Sodium [periplasm]

254. Nicotinate diffusion extracellular to periplasm
   Nicotinate [extracellular] <-> Nicotinate [periplasm]

255. Uptake of Nicotinic Acid , periplasmatic
   Nicotinate [periplasm] -> Nicotinate [cytoplasm]

256. Sodium Proton Antiporter (H:Na Is 1:1), periplasmatic
   H+ [periplasm] + Sodium [cytoplasm] <-> H+ [cytoplasm] + Sodium [periplasm]

257. Transport of Ammonium ion, periplasmatic
   Ammonium [periplasm] <-> Ammonium [cytoplasm]

258. Ammonium diffusion extracellular to periplasm
   Ammonium [extracellular] <-> Ammonium [periplasm]

259. NMN diffusion extracellular to periplasm
   NMN [extracellular] <-> NMN [periplasm]

260. NMN permease, periplasmatic
   NMN [periplasm] -> NMN [cytoplasm]

261. Nitrite diffusion extracellular to periplasm
   Nitrite [extracellular] <-> Nitrite [periplasm]

262. nitrite transport in via proton symport, reversible, periplasmatic
   H+ [periplasm] + Nitrite [periplasm] <-> H+ [cytoplasm] + Nitrite [cytoplasm]

263. nitrate transport in via nitrite antiport, periplasmatic
   Nitrite [cytoplasm] + Nitrate [periplasm] -> Nitrite [periplasm] + Nitrate [cytoplasm]

264. Nitrate diffusion extracellular to periplasm
   Nitrate [extracellular] <-> Nitrate [periplasm]

265. nitrate transport via ABC system, periplasmatic, EC 3.6.3.26
   ATP [cytoplasm] + H2O [cytoplasm] + Nitrate [periplasm] -> ADP [cytoplasm] + H+ [cytoplasm] + Nitrate [cytoplasm] + phosphate [cytoplasm]

266. nitrate transport in via proton symport, periplasmatic
   H+ [periplasm] + Nitrate [periplasm] -> H+ [cytoplasm] + Nitrate [cytoplasm]

267. Nitric oxide diffusion extracellular to periplasm
   Nitric oxide [extracellular] <-> Nitric oxide [periplasm]

268. O2 transport in via diffusion, periplasmatic
   O2 [periplasm] -> O2 [cytoplasm]

269. O2 diffusion extracellular to periplasm
   O2 [extracellular] <-> O2 [periplasm]

270. octadecanoate (n-C18:0) diffusion extracellular to periplasm
   octadecanoate (n-C18:0) [extracellular] <-> octadecanoate (n-C18:0) [periplasm]

271. Octadecanoate transport via proton symport, periplasmatic
   H+ [periplasm] + octadecanoate (n-C18:0) [periplasm] -> H+ [cytoplasm] + octadecanoate (n-C18:0) [cytoplasm]

272. Oxalate secretion by diffusion, periplasmatic
   oxalate(2-) [cytoplasm] -> oxalate(2-) [periplasm]

273. oxalate(2-) diffusion extracellular to periplasm
   oxalate(2-) [extracellular] <-> oxalate(2-) [periplasm]

274. Lead diffusion extracellular to periplasm
   Lead [extracellular] <-> Lead [periplasm]

275. Lead (Pb+2) ABC transporter, periplasmatic
   ATP [cytoplasm] + H2O [cytoplasm] + Lead [cytoplasm] -> ADP [cytoplasm] + H+ [cytoplasm] + Lead [periplasm] + phosphate [cytoplasm]

276. Protoheme diffusion extracellular to periplasm
   Protoheme [extracellular] <-> Protoheme [periplasm]

277. Heme transport via ABC system, periplasmatic
   ATP [cytoplasm] + H2O [cytoplasm] + Protoheme [periplasm] -> ADP [cytoplasm] + H+ [cytoplasm] + Protoheme [cytoplasm] + phosphate [cytoplasm]

278. L-phenylalanine diffusion extracellular to periplasm
   L-phenylalanine [extracellular] <-> L-phenylalanine [periplasm]

279. L-phenylalanine reversible transport via proton symport, periplasmatic
   H+ [periplasm] + L-phenylalanine [periplasm] <-> H+ [cytoplasm] + L-phenylalanine [cytoplasm]

280. Pimelate diffusion extracellular to periplasm
   Pimelate [extracellular] <-> Pimelate [periplasm]

281. pimelate transport via diffusion, reversible, periplasmatic
   Pimelate [periplasm] <-> Pimelate [cytoplasm]

282. phosphate transport via ABC system, periplasmatic
   ATP [cytoplasm] + H2O [cytoplasm] + phosphate [periplasm] -> ADP [cytoplasm] + H+ [cytoplasm] + 2 phosphate [cytoplasm]

283. PIt6b irreversible, periplasmatic
   H+ [periplasm] + phosphate [periplasm] -> H+ [cytoplasm] + phosphate [cytoplasm]

284. PIt7ir, periplasmatic
   3 Sodium [periplasm] + phosphate [periplasm] -> 3 Sodium [cytoplasm] + phosphate [cytoplasm]

285. hydrogenphosphate diffusion extracellular to periplasm
   phosphate [extracellular] <-> phosphate [periplasm]

286. (R)-Pantothenate diffusion extracellular to periplasm
   (R)-Pantothenate [extracellular] <-> (R)-Pantothenate [periplasm]

287. Pantothenate sodium symporter, periplasmatic
   Sodium [periplasm] + (R)-Pantothenate [periplasm] -> Sodium [cytoplasm] + (R)-Pantothenate [cytoplasm]

288. Propionate transport via proton symport reversible, periplasmatic
   H+ [cytoplasm] + Propionate [cytoplasm] <-> H+ [periplasm] + Propionate [periplasm]

289. propionate diffusion extracellular to periplasm
   Propionate [extracellular] <-> Propionate [periplasm]

290. Diphosphate export via proton symport, periplasmatic
   H+ [cytoplasm] + Diphosphate [cytoplasm] -> H+ [periplasm] + Diphosphate [periplasm]

291. Diphosphate diffusion extracellular to periplasm
   Diphosphate [extracellular] <-> Diphosphate [periplasm]

292. L-proline diffusion extracellular to periplasm
   L-proline [extracellular] <-> L-proline [periplasm]

293. Transport of Proline via Pat4, periplasmatic
   L-proline [periplasm] <-> L-proline [cytoplasm]

294. L-proline transport via ABC system, periplasmatic
   ATP [cytoplasm] + H2O [cytoplasm] + L-proline [periplasm] -> ADP [cytoplasm] + H+ [cytoplasm] + phosphate [cytoplasm] + L-proline [cytoplasm]

295. L proline transport in via proton symport, periplasmatic
   H+ [periplasm] + L-proline [periplasm] -> H+ [cytoplasm] + L-proline [cytoplasm]

296. Na+/Proline-L Symporter, periplasmatic
   Sodium [periplasm] + L-proline [periplasm] -> Sodium [cytoplasm] + L-proline [cytoplasm]

297. Putrescine diffusion extracellular to periplasm
   Putrescine [extracellular] <-> Putrescine [periplasm]

298. Putrescine-ABC transport, periplasmatic, EC 3.6.3.31
   ATP [cytoplasm] + H2O [cytoplasm] + Putrescine [periplasm] -> ADP [cytoplasm] + H+ [cytoplasm] + phosphate [cytoplasm] + Putrescine [cytoplasm]

299. putrescine transport in via proton symport, periplasmatic
   H+ [periplasm] + Putrescine [periplasm] <-> H+ [cytoplasm] + Putrescine [cytoplasm]

300. pyruvate diffusion extracellular to periplasm
   Pyruvate [extracellular] <-> Pyruvate [periplasm]

301. R406 diffusion extracellular to periplasm
   R406 [extracellular] <-> R406 [periplasm]

302. R788 (Fostamatinib) diffusion extracellular to periplasm
   R788 (Fostamatinib) [extracellular] <-> R788 (Fostamatinib) [periplasm]

303. D-ribose diffusion extracellular to periplasm
   D-ribose [extracellular] <-> D-ribose [periplasm]

304. D-ribose transport via ABC system, periplasmatic, EC 3.6.3.17
   ATP [cytoplasm] + H2O [cytoplasm] + D-ribose [periplasm] -> ADP [cytoplasm] + H+ [cytoplasm] + phosphate [cytoplasm] + D-ribose [cytoplasm]

305. D-ribose transport out via ABC system, periplasmatic
   ATP [cytoplasm] + H2O [cytoplasm] + D-ribose [cytoplasm] -> ADP [cytoplasm] + H+ [cytoplasm] + phosphate [cytoplasm] + D-ribose [periplasm]

306. Salicin diffusion extracellular to periplasm
   Salicin [extracellular] <-> Salicin [periplasm]

307. salicin transport via PEP:Pyr PTS, periplasmatic
   Phosphoenolpyruvate [cytoplasm] + Salicin [periplasm] -> Pyruvate [cytoplasm] + Salicin 6-phosphate [cytoplasm]

308. D-glucitol diffusion extracellular to periplasm
   D-glucitol [extracellular] <-> D-glucitol [periplasm]

309. D sorbitol transport via PEPPyr PTS, periplasmatic
   Phosphoenolpyruvate [cytoplasm] + D-glucitol [periplasm] -> Pyruvate [cytoplasm] + D-Sorbitol 6-phosphate [cytoplasm]

310. L-serine diffusion extracellular to periplasm
   L-serine [extracellular] <-> L-serine [periplasm]

311. L-serine reversible transport via proton symport, periplasmatic
   H+ [periplasm] + L-serine [periplasm] <-> H+ [cytoplasm] + L-serine [cytoplasm]

312. sulfate diffusion extracellular to periplasm
   sulfate [extracellular] <-> sulfate [periplasm]

313. sulfate transport in via proton symport, periplasmatic
   H+ [periplasm] + sulfate [periplasm] <-> H+ [cytoplasm] + sulfate [cytoplasm]

314. sulfate transport via ABC system, periplasmatic, EC 3.6.3.25
   ATP [cytoplasm] + H2O [cytoplasm] + sulfate [periplasm] -> ADP [cytoplasm] + H+ [cytoplasm] + phosphate [cytoplasm] + sulfate [cytoplasm]

315. Spermidine diffusion extracellular to periplasm
   Spermidine [extracellular] <-> Spermidine [periplasm]

316. spermidine transport via ABC system, periplasmatic, EC 3.6.3.31
   ATP [cytoplasm] + H2O [cytoplasm] + Spermidine [periplasm] -> ADP [cytoplasm] + H+ [cytoplasm] + phosphate [cytoplasm] + Spermidine [cytoplasm]

317. Succinate diffusion extracellular to periplasm
   Succinate [extracellular] <-> Succinate [periplasm]

318. succinate transport via proton symport (2 H), periplasmatic
   2 H+ [periplasm] + Succinate [periplasm] -> 2 H+ [cytoplasm] + Succinate [cytoplasm]

319. Succinate transport via diffusion, periplasmatic
   Succinate [cytoplasm] <-> Succinate [periplasm]

320. Sucrose diffusion extracellular to periplasm
   Sucrose [extracellular] <-> Sucrose [periplasm]

321. sucrose transport via PEP:Pyr PTS, periplasmatic
   Phosphoenolpyruvate [cytoplasm] + Sucrose [periplasm] -> Pyruvate [cytoplasm] + Sucrose 6-phosphate [cytoplasm]

322. sulfoacetate diffusion extracellular to periplasm
   sulfoacetate [extracellular] <-> sulfoacetate [periplasm]

323. sulfoacetate transport via ABC system, periplasmatic
   ATP [cytoplasm] + H2O [cytoplasm] + sulfoacetate [periplasm] -> ADP [cytoplasm] + H+ [cytoplasm] + phosphate [cytoplasm] + sulfoacetate [cytoplasm]

324. Taurine diffusion extracellular to periplasm
   Taurine [extracellular] <-> Taurine [periplasm]

325. taurine transport via ABC system, periplasmatic, EC 3.6.3.36
   ATP [cytoplasm] + H2O [cytoplasm] + Taurine [periplasm] -> ADP [cytoplasm] + H+ [cytoplasm] + phosphate [cytoplasm] + Taurine [cytoplasm]

326. Taurocholate diffusion extracellular to periplasm
   taurocholate [extracellular] <-> taurocholate [periplasm]

327. taurochenodeoxycholate diffusion extracellular to periplasm
   taurochenodeoxycholate [extracellular] <-> taurochenodeoxycholate [periplasm]

328. Taurodeoxycholic acid diffusion extracellular to periplasm
   Taurodeoxycholic acid [extracellular] <-> Taurodeoxycholic acid [periplasm]

329. Thiamin diffusion extracellular to periplasm
   Thiamin [extracellular] <-> Thiamin [periplasm]

330. thiamine transport via ABC system, periplasmatic
   ATP [cytoplasm] + H2O [cytoplasm] + Thiamin [periplasm] -> ADP [cytoplasm] + H+ [cytoplasm] + phosphate [cytoplasm] + Thiamin [cytoplasm]

331. Thiamine Transport in via Proton Antiport, periplasmatic
   H+ [cytoplasm] + Thiamin [periplasm] <-> H+ [periplasm] + Thiamin [cytoplasm]

332. Toluene transport via proton symport, periplasmatic
   H+ [periplasm] + Toluene [periplasm] <-> H+ [cytoplasm] + Toluene [cytoplasm]

333. Trimethylamine N-oxide diffusion extracellular to periplasm
   Trimethylamine N-oxide [extracellular] <-> Trimethylamine N-oxide [periplasm]

334. trimethylamine diffusion extracellular to periplasm
   trimethylamine [extracellular] <-> trimethylamine [periplasm]

335. Trimethylamine transport via proton symport, reversible, periplasmatic
   H+ [periplasm] + trimethylamine [periplasm] <-> H+ [cytoplasm] + trimethylamine [cytoplasm]

336. Trehalose diffusion extracellular to periplasm
   Trehalose [extracellular] <-> Trehalose [periplasm]

337. trehalose transport via PEP:Pyr PTS, periplasmatic, EC 2.7.1.69
   Phosphoenolpyruvate [cytoplasm] + Trehalose [periplasm] -> Pyruvate [cytoplasm] + alpha,alpha-Trehalose 6-phosphate [cytoplasm]

338. L-tryptophan diffusion extracellular to periplasm
   L-tryptophan [extracellular] <-> L-tryptophan [periplasm]

339. L-tryptophan reversible transport via proton symport, periplasmatic
   H+ [periplasm] + L-tryptophan [periplasm] <-> H+ [cytoplasm] + L-tryptophan [cytoplasm]

340. thiosulfate(2-) diffusion extracellular to periplasm
   thiosulfate(2-) [extracellular] <-> thiosulfate(2-) [periplasm]

341. thiosulfate transport via ABC system, periplasmatic, EC 3.6.3.25
   ATP [cytoplasm] + H2O [cytoplasm] + thiosulfate(2-) [periplasm] -> ADP [cytoplasm] + H+ [cytoplasm] + phosphate [cytoplasm] + thiosulfate(2-) [cytoplasm]

342. tetradecanoate (n-C14:0) diffusion extracellular to periplasm
   tetradecanoate (n-C14:0) [extracellular] <-> tetradecanoate (n-C14:0) [periplasm]

343. Tetradecanoate transport via proton symport, periplasmatic
   H+ [periplasm] + tetradecanoate (n-C14:0) [periplasm] -> H+ [cytoplasm] + tetradecanoate (n-C14:0) [cytoplasm]

344. L-tyrosine diffusion extracellular to periplasm
   L-tyrosine [extracellular] <-> L-tyrosine [periplasm]

345. L-tyrosine reversible transport via proton symport, periplasmatic
   H+ [periplasm] + L-tyrosine [periplasm] <-> H+ [cytoplasm] + L-tyrosine [cytoplasm]

346. uracil diffusion extracellular to periplasm
   uracil [extracellular] <-> uracil [periplasm]

347. uracil transport in via proton symport, periplasmatic
   H+ [periplasm] + uracil [periplasm] -> H+ [cytoplasm] + uracil [cytoplasm]

348. Urea diffusion extracellular to periplasm
   Urea [extracellular] <-> Urea [periplasm]

349. Urea Transport via Facilitate Diffusion, periplasmatic
   Urea [periplasm] <-> Urea [cytoplasm]

350. L-valine diffusion extracellular to periplasm
   L-valine [extracellular] <-> L-valine [periplasm]

351. L-valine transport via ABC system, periplasmatic
   ATP [cytoplasm] + H2O [cytoplasm] + L-valine [periplasm] -> ADP [cytoplasm] + H+ [cytoplasm] + phosphate [cytoplasm] + L-valine [cytoplasm]

352. L-valine reversible transport via proton symport, periplasmatic
   H+ [periplasm] + L-valine [periplasm] <-> H+ [cytoplasm] + L-valine [cytoplasm]

353. Xanthine diffusion extracellular to periplasm
   Xanthine [extracellular] <-> Xanthine [periplasm]

354. xanthine transport in via proton symport, periplasmatic
   H+ [periplasm] + Xanthine [periplasm] -> H+ [cytoplasm] + Xanthine [cytoplasm]

Subsystem: Transport, periplasmatic